# Valine, leucine and isoleucine degradation - Escherichia coli DH1
KEGG pathway edj00280
Organism: Escherichia coli DH1 (Prokaryotes > Bacteria > Enterobacteria > Escherichia)
Genes are placed on KEGG's reference pathway by orthology. The organism may not use every step.
Class: Metabolism > Amino acid metabolism

## Reactions
- L-Leucine <=> 4-Methyl-2-oxopentanoate. L-Leucine + 2-Oxoglutarate <=> 4-Methyl-2-oxopentanoate + L-Glutamate (R01090, EC 2.6.1.42). Catalysed by branched-chain amino acid aminotransferase: ilvE (ECDH1ME8569_3651).
- Enzyme N6-(dihydrolipoyl)lysine => Enzyme N6-(lipoyl)lysine. Enzyme N6-(dihydrolipoyl)lysine + NAD+ <=> Enzyme N6-(lipoyl)lysine + NADH + H+ (R07618, EC 1.8.1.4). Catalysed by dihydrolipoyl dehydrogenase: lpd (ECDH1ME8569_0110).
- (R)-Methylmalonyl-CoA <=> Succinyl-CoA (R00833, EC 5.4.99.2). Catalysed by methylmalonyl-CoA mutase: scpA (ECDH1ME8569_2818).
- 2-Methylbut-2-enoyl-CoA => (2S,3S)-3-Hydroxy-2-methylbutanoyl-CoA. (2S,3S)-3-Hydroxy-2-methylbutanoyl-CoA <=> 2-Methylbut-2-enoyl-CoA + H2O (R04204, EC 4.2.1.17). Catalysed by enoyl-CoA hydratase: paaF (ECDH1ME8569_1337); 3-hydroxyacyl-CoA dehydrogenase / enoyl-CoA hydratase / 3-hydroxybutyryl-CoA epimerase: fadJ (ECDH1ME8569_2279); 3-hydroxyacyl-CoA dehydrogenase / enoyl-CoA hydratase / 3-hydroxybutyryl-CoA epimerase / enoyl-CoA isomerase: fadB (ECDH1ME8569_3723).
- (2S,3S)-3-Hydroxy-2-methylbutanoyl-CoA <=> 2-Methylacetoacetyl-CoA. (2S,3S)-3-Hydroxy-2-methylbutanoyl-CoA + NAD+ <=> 2-Methylacetoacetyl-CoA + NADH + H+ (R04203, EC 1.1.1.35). Catalysed by 3-hydroxyacyl-CoA dehydrogenase / enoyl-CoA hydratase / 3-hydroxybutyryl-CoA epimerase: fadJ; 3-hydroxyacyl-CoA dehydrogenase / enoyl-CoA hydratase / 3-hydroxybutyryl-CoA epimerase / enoyl-CoA isomerase: fadB.
- 2-Methylacetoacetyl-CoA => Propanoyl-CoA + Acetyl-CoA. Propanoyl-CoA + Acetyl-CoA <=> CoA + 2-Methylacetoacetyl-CoA (R00927, EC 2.3.1.16). Catalysed by acetyl-CoA acyltransferase: fadI (ECDH1ME8569_2280), fadA (ECDH1ME8569_3722).
- Acetyl-CoA <=> Acetoacetyl-CoA. 2 Acetyl-CoA <=> CoA + Acetoacetyl-CoA (R00238, EC 2.3.1.16, 2.3.1.9). Catalysed by acetyl-CoA C-acetyltransferase: atoB (ECDH1ME8569_2159), yqeF (ECDH1ME8569_2751); acetyl-CoA acyltransferase: fadI, fadA.
- 2-Methylprop-2-enoyl-CoA => (S)-3-Hydroxyisobutyryl-CoA. 2-Methylprop-2-enoyl-CoA + H2O <=> (S)-3-Hydroxyisobutyryl-CoA (R04224, EC 4.2.1.17). Catalysed by enoyl-CoA hydratase: paaF; 3-hydroxyacyl-CoA dehydrogenase / enoyl-CoA hydratase / 3-hydroxybutyryl-CoA epimerase: fadJ; 3-hydroxyacyl-CoA dehydrogenase / enoyl-CoA hydratase / 3-hydroxybutyryl-CoA epimerase / enoyl-CoA isomerase: fadB.
- 3-Methylcrotonyl-CoA <=> 3-Hydroxyisovaleryl-CoA. 3-Hydroxyisovaleryl-CoA <=> 3-Methylcrotonyl-CoA + H2O (R04137, EC 4.2.1.17). Catalysed by enoyl-CoA hydratase: paaF; 3-hydroxyacyl-CoA dehydrogenase / enoyl-CoA hydratase / 3-hydroxybutyryl-CoA epimerase: fadJ; 3-hydroxyacyl-CoA dehydrogenase / enoyl-CoA hydratase / 3-hydroxybutyryl-CoA epimerase / enoyl-CoA isomerase: fadB.
- L-Valine <=> 3-Methyl-2-oxobutanoic acid. L-Valine + 2-Oxoglutarate <=> 3-Methyl-2-oxobutanoic acid + L-Glutamate (R01214, EC 2.6.1.42). Catalysed by branched-chain amino acid aminotransferase: ilvE.
- L-Isoleucine <=> (S)-3-Methyl-2-oxopentanoic acid. L-Isoleucine + 2-Oxoglutarate <=> (S)-3-Methyl-2-oxopentanoic acid + L-Glutamate (R02199, EC 2.6.1.42). Catalysed by branched-chain amino acid aminotransferase: ilvE.
- L-3-Aminoisobutanoate <=> (S)-Methylmalonate semialdehyde. L-3-Aminoisobutanoate + 2-Oxoglutarate <=> (S)-Methylmalonate semialdehyde + L-Glutamate (R04188, EC 2.6.1.22). Catalysed by 4-aminobutyrate aminotransferase / (S)-3-amino-2-methylpropionate transaminase / 5-aminovalerate transaminase: gabT (ECDH1ME8569_2578).
